Butanoate metabolism in an organism or community that the file does not name
Subsystem of SRR9220141.asm1 (Gibbons-Lab/2021_microbiome_course_data), a genome-scale metabolic model of an organism or community that the file does not name. It holds 15 reactions and 12 genes.
The model file names no subsystems; reactions are grouped by the subsystem or pathway that their identifiers have in BiGG, VMH, KEGG or MetaCyc, so a group may be only a fragment of its pathway.

- Acetaldehyde + Acetyl-CoA + H+ + Nicotinamide adenine dinucleotide - reduced <-> S-acetoin + Coenzyme A + Nicotinamide adenine dinucleotide in the cytosol. AAAN, encoded by k141_166_55 and k141_166_56 and k141_42_16.
- Butanol + Nicotinamide adenine dinucleotide phosphate -> Butanal + H+ + Nicotinamide adenine dinucleotide phosphate - reduced in the cytosol. Alcohol dehydrogenase (butanol) NADP depnedent (EC 1.1.1.-, 1.1.1.1, 1.1.1.188, 1.1.1.2, 1.1.1.21), encoded by k141_103_11.
- Butanal + H+ + Nicotinamide adenine dinucleotide - reduced <-> 1-Butanol + Nicotinamide adenine dinucleotide in the cytosol. Butanol synthase (EC 1.1.1.-), encoded by k141_103_11 or k141_125_14 or k141_161_8 or k141_1_10.
- Butanal + H+ + Nicotinamide adenine dinucleotide phosphate - reduced -> 1-Butanol + Nicotinamide adenine dinucleotide phosphate in the cytosol. Butanol synthase (NADPH) (EC 1.1.1.-, 1.1.1.1, 1.1.1.188, 1.1.1.2, 1.1.1.21), encoded by k141_103_11.
- (R)-3-Hydroxybutanoate + Nicotinamide adenine dinucleotide <-> Acetoacetate + H+ + Nicotinamide adenine dinucleotide - reduced in the cytosol. 3-HYDROXYBUTYRATE-DEHYDROGENASE-RXN (EC 1.1.1.30), encoded by k141_94_15.
- Butanoyl-CoA + H+ + Nicotinamide adenine dinucleotide phosphate - reduced -> Butanal + Coenzyme A + Nicotinamide adenine dinucleotide phosphate in the cytosol. BNOCA, encoded by k141_103_11.
- Butanoyl-CoA + H+ + Nicotinamide adenine dinucleotide - reduced -> Butanal + Coenzyme A + Nicotinamide adenine dinucleotide in the cytosol. Butyryl-coA reductase (NADH) (EC 1.2.1.10, 1.2.1.57, 1.2.1.87), encoded by k141_103_11.
- R R 2 3 Butanediol + Nicotinamide adenine dinucleotide <-> R Acetoin + H+ + Nicotinamide adenine dinucleotide - reduced in the cytosol. R R  butanediol dehydrogenase (EC 1.1.1.4), encoded by k141_33_69.
- R Acetoin + Nicotinamide adenine dinucleotide -> Diacetyl + H+ + Nicotinamide adenine dinucleotide - reduced in the cytosol. Acetoin dehydrogenase (EC 1.1.1.303), encoded by k141_94_15.
- Diacetyl + Nicotinamide adenine dinucleotide - reduced + H+ -> R Acetoin + Nicotinamide adenine dinucleotide in the cytosol. ACTD_1, encoded by k141_96_43.
- R Acetoin + Nicotinamide adenine dinucleotide phosphate -> Diacetyl + H+ + Nicotinamide adenine dinucleotide phosphate - reduced in the cytosol. Acetoin dehydrogenase, encoded by k141_94_15.
- Diacetyl + Nicotinamide adenine dinucleotide - reduced + H+ -> S-acetoin + Nicotinamide adenine dinucleotide in the cytosol. SAOR, encoded by k141_96_43.
- ATP + Butyrate (n-C4:0) <-> ADP + Butanoyl phosphate in the cytosol. Butyrate kinase (EC 2.7.2.7), no gene assigned.
- Butanoyl-CoA + Phosphate <-> Butanoyl phosphate + Coenzyme A in the cytosol. Phosphate butyryltransferase (EC 2.3.1.19), encoded by k141_129_7.
- CO2 + H2O <-> H+ + Bicarbonate in the cytosol. HCO3 equilibration reaction (EC 4.2.1.1), encoded by k141_122_17 (can also be spontaneous).